Butanoate metabolism in Faecalibacterium prausnitzii M21/2
Subsystem of Faecalibacterium prausnitzii M21/2 (cgj-tang/MAMBO_MCMC_run), a genome-scale metabolic model of Faecalibacterium prausnitzii M21/2. It holds 6 reactions and 3 genes.
The model file names no subsystems; reactions are grouped by the subsystem or pathway that their identifiers have in BiGG, VMH, KEGG or MetaCyc, so a group may be only a fragment of its pathway.

reaction | equation | compartment | EC | gene rule | PMID
acyl-CoA dehydrogenase (butanoyl-CoA) | crotonoyl-CoA(4-) + H+ + NADH -> Butanoyl-CoA + NAD+ | cytosol | - | g.1374.peg.1254 [g51] or g.1374.peg.2128 [g52] | -
Butyryl-CoA:acetate CoA-transferase | acetate + Butanoyl-CoA -> Acetyl-CoA + butyrate | cytosol | 2.8.3.8 | - | -
Conversion of crotonoyl-CoA to butyryl-CoA by Bcd-Etf complex | crotonoyl-CoA(4-) + Oxidized ferredoxin + 2 H+ + 2 NADH <-> Butanoyl-CoA + Reduced ferredoxin + 2 NAD+ | cytosol | - | - | -
Ferredoxin:NAD oxidoreductase, generating a proton motive force | Reduced ferredoxin [cytosol] + NAD+ [cytosol] <-> Oxidized ferredoxin [cytosol] + H+ [extracellular] + NADH [cytosol] | several | 1.18.1.3 | - | -
acetoacetyl-CoA reductase reversible | Acetoacetyl-CoA + H+ + NADPH -> (S)-3-hydroxybutanoyl-CoA(4-) + NADP+ | cytosol | - | g.1374.peg.1292 [g468] or g.1374.peg.1292 [g468] | -
(S)-3-Hydroxybutanoyl-coa[c] 3-epimerase | (S)-3-hydroxybutanoyl-CoA(4-) <-> (R)-3-hydroxybutanoyl-CoA(4-) | cytosol | 5.1.2.3 | - | -

Genes: g.1374.peg.1254, g.1374.peg.2128, g.1374.peg.1292